Amino sugar and nucleotide sugar metabolism in Roseburia intestinalis
Subsystem of . (ModelSEED/MicrobiomeNotebooks), a genome-scale metabolic model of Roseburia intestinalis. It holds 12 reactions and 14 genes.
The model file names no subsystems; reactions are grouped by the subsystem or pathway that their identifiers have in BiGG, VMH, KEGG or MetaCyc, so a group may be only a fragment of its pathway.

reaction | equation | compartment | EC | gene rule | PMID
rxn01750_c0: CDPglucose 4,6-hydro-lyase | CDP-glucose -> H2O + CDP-4-dehydro-6-deoxy-D-glucose | cytosol | 4.2.1.45 | GGDGDE_04020 | -
rxn01484_c0: N-Acetyl-D-glucosamine-6-phosphate amidohydrolase | H2O + N-Acetyl-D-glucosamine 6-phosphate <-> Acetate + D-Glucosamine phosphate | cytosol | 3.5.1.25 | GGDGDE_18780 | -
rxn00552_c0: D-glucosamine-6-phosphate aminohydrolase (ketol isomerizing) | H2O + D-Glucosamine phosphate -> NH3 + D-fructose-6-phosphate | cytosol | 3.5.99.6 | GGDGDE_18785 | -
rxn01485_c0: D-Glucosamine 1-phosphate 1,6-phosphomutase | D-Glucosamine1-phosphate <-> D-Glucosamine phosphate | cytosol | 5.4.2.10 | GGDGDE_03695 or GGDGDE_05445 or GGDGDE_17270 | -
rxn02285_c0: UDP-N-acetylmuramate:NADP+ oxidoreductase | NADP + UDP-MurNAc <-> NADPH + H+ + UDP-N-acetylglucosamine enolpyruvate | cytosol | 1.1.1.158, 1.3.1.98 | GGDGDE_02885 or GGDGDE_02885 | -
rxn03638_c0: Acetyl-CoA:D-glucosamine-1-phosphate N-acetyltransferase | Acetyl-CoA + D-Glucosamine1-phosphate -> CoA + H+ + N-Acetyl-D-glucosamine1-phosphate | cytosol | 2.3.1.157 | GGDGDE_08950 and GGDGDE_17370 | -
rxn00293_c0: UTP:N-acetyl-alpha-D-glucosamine-1-phosphate uridylyltransferase | UTP + N-Acetyl-D-glucosamine1-phosphate -> PPi + UDP-N-acetylglucosamine | cytosol | 2.7.7.23 | (GGDGDE_08950 and GGDGDE_17370) or GGDGDE_00875 | -
rxn00461_c0: Phosphoenolpyruvate:UDP-N-acetyl-D-glucosamine 1-carboxyvinyl-transferase | UDP-N-acetylglucosamine + Phosphoenolpyruvate -> Phosphate + UDP-N-acetylglucosamine enolpyruvate | cytosol | 2.5.1.7 | GGDGDE_17340 | -
rxn00295_c0: UDP-N-acetyl-D-glucosamine 4-epimerase | UDP-N-acetylglucosamine -> UDP-N-acetyl-D-galactosamine | cytosol | 5.1.3.2, 5.1.3.7 | - | -
rxn00897_c0: N-acetyl-D-glucosamine 2-epimerase | N-Acetyl-D-glucosamine <-> N-Acetyl-D-mannosamine | cytosol | 2.7.1.59, 5.1.3.8 | GGDGDE_05480 | -
rxn01316_c0: phosphoenolpyruvate:N-acetyl-D-mannosamine C-(1-carboxyvinyl)transferase (phosphate-hydrolysing, 2-carboxy-2-oxoethyl-forming) | H2O + Phosphoenolpyruvate + N-Acetyl-D-mannosamine -> Phosphate + Neu5Ac | cytosol | 2.5.1.56, 4.1.3.19 | GGDGDE_18475 | -
rxn01951_c0: ATP:N-acyl-D-mannosamine 6-phosphotransferase | ATP + N-Acetyl-D-mannosamine -> ADP + H+ + N-Acetylmannosamine 6-phosphate | cytosol | 2.7.1.60 | GGDGDE_10515 | -

Genes: GGDGDE_04020, GGDGDE_18780, GGDGDE_18475, GGDGDE_10515, GGDGDE_18785, GGDGDE_02885, GGDGDE_17340, GGDGDE_08950, GGDGDE_17370, GGDGDE_05480, GGDGDE_03695, GGDGDE_05445, GGDGDE_17270, GGDGDE_00875